Cardiolipin Biosynthesis CL(a-13:0/14:0/a-21:0/23:0) (SMP0309479)

Organism: Mus musculus
Category: Metabolite Pathway / Metabolic

Summary:
Cardiolipin (CL) is an important component of the inner mitochondrial membrane where it constitutes about 20% of the total lipid composition. It is essential for the optimal function of numerous enzymes that are involved in mitochondrial energy metabolism (Wikipedia). Cardiolipin biosynthesis occurs mainly in the mitochondria, but there also exists an alternative synthesis route for CDP-diacylglycerol that takes place in the endoplasmic reticulum. This second route may supplement this pathway. All membrane-localized enzymes are coloured dark green in the image. First, dihydroxyacetone phosphate (or glycerone phosphate) from glycolysis is used by the cytosolic enzyme glycerol-3-phosphate dehydrogenase [NAD(+)] to synthesize sn-glycerol 3-phosphate. Second, the mitochondrial outer membrane enzyme glycerol-3-phosphate acyltransferase esterifies an acyl-group to the sn-1 position of sn-glycerol 3-phosphate to form 1-acyl-sn-glycerol 3-phosphate (lysophosphatidic acid or LPA). Third, the enzyme 1-acyl-sn-glycerol-3-phosphate acyltransferase converts LPA into phosphatidic acid (PA or 1,2-diacyl-sn-glycerol 3-phosphate) by esterifying an acyl-group to the sn-2 position of the glycerol backbone. PA is then transferred to the inner mitochondrial membrane to continue cardiolipin synthesis. Fourth, magnesium-dependent phosphatidate cytidylyltransferase catalyzes the conversion of PA into CDP-diacylglycerol. Fifth, CDP-diacylglycerol--glycerol-3-phosphate 3-phosphatidyltransferase synthesizes phosphatidylglycerophosphate (PGP). Sixth, phosphatidylglycerophosphatase and protein-tyrosine phosphatase dephosphorylates PGP to form phosphatidylglycerol (PG). Last, cardiolipin synthase catalyzes the synthesis of cardiolipin by transferring a phosphatidyl group from a second CDP-diacylglycerol to PG. It requires a divalent metal cation cofactor.

Reactions among these elements:
1. Dihydroxyacetone phosphate + NADH => Glycerol 3-phosphate + NAD; catalysed by Glycerol-3-phosphate dehydrogenase [NAD(+)], cytoplasmic (Gpd1)
2. Anteisotridecanoyl-CoA + Glycerol 3-phosphate => Coenzyme A + LysoPA(a-13:0/0:0); catalysed by Glycerol-3-phosphate acyltransferase

Proteins:
Glycerol-3-phosphate dehydrogenase [NAD(+)], cytoplasmic (Gpd1, P13707); Glycerol-3-phosphate dehydrogenase [NAD(+)], cytoplasmic (Gpd1, Q5DTS5); 1-Acyl-sn-glycerol-3-phosphate acyltransferase epsilon (Agpat5, Q9D1E8); 1-acyl-sn-glycerol-3-phosphate acyltransferase epsilon (Agpat5, Q8CGN6); Phosphatidate cytidylyltransferase 2 (Cds2, Q99L43); Phosphatidate cytidylyltransferase 2 (Cds2, Q6NSU1); CDP-diacylglycerol--glycerol-3-phosphate 3-phosphatidyltransferase, mitochondrial (Pgs1, Q8BHF7); CDP-diacylglycerol--glycerol-3-phosphate 3-phosphatidyltransferase, mitochondrial (Pgs1, Q8R4R7); Phosphatidylglycerophosphatase and protein-tyrosine phosphatase 1 (Ptpmt1, Q66GT5); Phosphatidylglycerophosphatase and protein-tyrosine phosphatase 1 (Ptpmt1, Q9D622); Glycerol-3-phosphate acyltransferase; Cardiolipin synthase

Genes in the diagram:
Gpam, Crls1

Metabolites:
Anteisotridecanoyl-CoA; Coenzyme A; Cytidine monophosphate; Cytidine triphosphate; Dihydroxyacetone phosphate; Glycerol 3-phosphate; Hydrogen Ion; LysoPA(a-13:0/0:0); NAD; NADH; PG(16:0/16:0); Phosphate; Pyrophosphate; Tetradecanoyl-CoA ; Water

References:
PMID 3027100, PMID 3755721, PMID 3015943, PMID 1721057, PMID 16682971, PMID 16141072